A KEGG organism pathway
Organism: Bifidobacterium catenulatum DSM 16992 = JCM 1194 = LMG 11043 (Prokaryotes > Bacteria > Actinomycetota > Bifidobacterium)
The steps and any description are KEGG's general ones. This genome's genes are matched to them by orthology.
Only part of this genome's gene assignments is listed here.

Genes
- BBCT_1114: peptidyl-prolyl cis-trans isomerase [K03767; EC 5.2.1.8]

This pathway is Viral life cycle - HIV-1 - Bifidobacterium catenulatum DSM 16992 = JCM 1194 = LMG 11043.
KEGG pathway bcat03250
Class: Genetic Information Processing > Information processing in viruses
